Vitamin B2 metabolism in Staphylococcus aureus M0468
Subsystem of AGORA2 Staphylococcus aureus M0468, a genome-scale metabolic model of Staphylococcus aureus M0468, version 2.01. It holds 14 reactions and 14 genes.

reaction | equation | compartment | EC | gene rule | PMID
3,4-Dihydroxy-2-butanone-4-phosphate synthase | D-ribulose 5-phosphate(2-) -> 3,4-dihydroxy-2-butanone 4-phosphate + Formate + H+ | cytosol | 4.1.99.12 | 1157032.3.1332_6.peg | -
riboflavin synthase | 4-(1-D-Ribitylamino)-5-aminouracil + 3,4-dihydroxy-2-butanone 4-phosphate -> 6,7-Dimethyl-8-(1-D-ribityl)lumazine + 2 H2O + phosphate | cytosol | 2.5.1.9 | 1157032.3.1331_8.peg | -
riboflavin synthase | 2 6,7-Dimethyl-8-(1-D-ribityl)lumazine -> 4-(1-D-Ribitylamino)-5-aminouracil + Riboflavin | cytosol | 2.5.1.9 | 1157032.3.1333_10.peg | -
Riboflavin Kinase | ATP + Riboflavin -> ADP + FMN + H+ | cytosol | 2.7.1.26 | 1157032.3.777_19_17.peg | -
FMN Adenylyltransferase | ATP + FMN + H+ -> FAD + Diphosphate | cytosol | 2.7.7.2 | 1157032.3.777_19_17.peg | -
FMN reductase | FMN + H+ + NADH -> Reduced FMN + NAD+ | cytosol | 1.5.1.29 | U17_RS17265 | -
diaminohydroxyphosphoribosylaminopryrimidine deaminase (25drapp) | 2,5-Diamino-6-(ribosylamino)-4-(3H)-pyrimidinone 5-phosphate + H2O + H+ -> 5-Amino-6-(5-phosphoribosylamino)uracil + Ammonium | cytosol | 3.5.4.26 | 1157032.3.1334_2_5.peg | -
5-amino-6-(5-phosphoribosylamino)uracil reductase | 5-Amino-6-(5-phosphoribosylamino)uracil + H+ + NADPH -> 5-Amino-6-(5-phosphoribitylamino)uracil + NADP+ | cytosol | 1.1.1.193 | 1157032.3.1334_2_5.peg | -
pyrimidine phosphatase | 5-Amino-6-(5-phosphoribitylamino)uracil + H2O -> 4-(1-D-Ribitylamino)-5-aminouracil + phosphate | cytosol | 3.1.3.- | 1157032.3.409.peg | -
Ferroxidase | 4 Fe2+ + 4 H+ + O2 -> 4 Fe3+ + 2 H2O | cytosol | 1.16.3.1 | U17_RS12420 | -
GTP cyclohydrolase II | GTP + 3 H2O -> 2,5-Diamino-6-hydroxy-4-(5-phosphoribosylamino)-pyrimidine + Formate + 2 H+ + Diphosphate | cytosol | 3.5.4.25 | 1157032.3.1332_6.peg | -
diaminohydroxyphosphoribosylaminopyrimidine deaminase | 2,5-Diamino-6-hydroxy-4-(5-phosphoribosylamino)-pyrimidine + H2O + H+ -> 5-Amino-6-(5-phosphoribosylamino)uracil + Ammonium | cytosol | 3.5.4.26 | U17_RS10275 and U17_RS10275 | -
GTP diphosphokinase | ATP + GTP -> AMP + Guanosine 3-diphosphate 5-triphosphate + H+ | cytosol | 2.7.6.5 | U17_RS09560 or (U17_RS14465 or U17_RS05605) | -
5-Nucleotidase (dTMP) | H2O + NMN -> phosphate + N-Ribosylnicotinamide | cytosol | 3.1.3.35, 3.1.3.5, 3.1.3.89 | U17_RS19080 or U17_RS15725 | -

Genes: 1157032.3.1334_2_5.peg, 1157032.3.1332_6.peg, U17_RS10275, U17_RS12420, 1157032.3.777_19_17.peg, U17_RS17265, U17_RS09560, U17_RS14465, U17_RS05605, U17_RS19080, U17_RS15725, 1157032.3.409.peg, 1157032.3.1331_8.peg, 1157032.3.1333_10.peg